Cyanoamino acid metabolism in Sulfolobus acidocaldarius (strain ATCC 33909 / DSM 639 / JCM 8929 / NBRC 15157 / NCIMB 11770)
Subsystem of Path2Models BMID000000141484, a genome-scale metabolic model of Sulfolobus acidocaldarius (strain ATCC 33909 / DSM 639 / JCM 8929 / NBRC 15157 / NCIMB 11770). It holds 7 reactions and 6 genes.
The model assigns no subsystems; reactions are grouped by the KEGG pathway of their KEGG reaction, so a group may be only a fragment of its pathway. Arrows are two-way because the pipeline did not curate directions.

1. 5,10-Methylenetetrahydrofolate:glycine hydroxymethyltransferase (MNXR2619_i), EC 2.1.2.1
   (6R)-5,10-methylenetetrahydrofolate + H2O + glycine <-> L-serine + (6S)-5,6,7,8-tetrahydrofolate  (intracellular)
   Genes: glyA [Saci_1358] or gcvT [Saci_1383] or MetaCyc_GH9J_1336_MONOMER
   KEGG R00945

2. (5-Glutamyl)-peptide:amino-acid 5-glutamyltransferase (MNXR41383_i), EC 2.3.2.2
   H2O + gamma-Glutamyl-beta-cyanoalanine <-> H(+) + 3-cyano-L-alaninate + L-glutamate  (intracellular)
   Genes: SACI_RS02070 [Saci_0425]
   KEGG R03970

3. gamma-Glutamyl-beta-aminopropiononitrile amidohydrolase (MNXR59575_i), EC 2.3.2.2
   H2O + gamma-glutamyl-beta-aminopropiononitrile <-> β-aminopropionitrile + L-glutamate  (intracellular)
   Genes: SACI_RS02070 [Saci_0425]
   KEGG R03971

4. N-hydroxy-L-phenylalanine,NADPH:oxygen oxidoreductase (N-hydroxylating) (MNXR9382_i), EC 1.14.13.124
   H2O + N,N-dihydroxy-L-phenylalaninate + NADP(+) <-> H(+) + N-hydroxy-L-phenylalaninate + dioxygen + NADPH  (intracellular)
   KEGG R09580

5. L-phenylalanine,NADPH:oxygen oxidoreductase (N-hydroxylating) (MNXR9381_i), EC 1.14.13.124
   H2O + N-hydroxy-L-phenylalaninate + NADP(+) <-> dioxygen + NADPH + L-phenylalanine  (intracellular)
   KEGG R09579

6. Formamide amidohydrolase (MNXR2273_i), EC 3.5.1.49
   formamide + H2O <-> NH4(+) + formate  (intracellular)
   Genes: MetaCyc_GH9J_2111_MONOMER
   KEGG R00524

7. L-Asparagine amidohydrolase (MNXR842_i), EC 3.5.1.1, 3.5.1.38, 3.5.5.4
   NH4(+) + L-aspartate(1-) <-> L-asparagine zwitterion + H2O  (intracellular)
   Genes: MetaCyc_GH9J_400_MONOMER
   KEGG R00485

Genes: glyA, gcvT, MetaCyc_GH9J_1336_MONOMER, SACI_RS02070, MetaCyc_GH9J_400_MONOMER, MetaCyc_GH9J_2111_MONOMER